# Degradation of aromatic compounds - Kingella kingae
KEGG pathway kki01220
Organism: Kingella kingae (Prokaryotes > Bacteria > Betaproteobacteria > Kingella)
The steps and any description are KEGG's general ones. This genome's genes are matched to them by orthology.
Only part of this genome's gene assignments is listed here.
Class: Pathway map

Microorganisms are known to be capable of degrading diverse chemical substances including man-made chemicals in the environment that are mostly aromatic compounds. This diagram illustrates combination patterns of reaction modules for biodegradation of aromatic compounds, consisting of three main types of ring dihydroxylation modules, followed by meta- or ortho-cleavage modules, together with an optional preprocessing module for converting methyl group to carboxyl group on the aromatic ring.

Reactions:
Phenol => 4-Hydroxybenzoate. 4-Hydroxybenzoate <=> Phenol + CO2 (R01238, EC 4.1.1.61). Catalysed by flavin prenyltransferase: ubiX (KKKWG1_1114).
4-Hydroxyphenylacetate => 3,4-Dihydroxyphenylacetate. 4-Hydroxyphenylacetate + Oxygen + NADH + H+ <=> 3,4-Dihydroxyphenylacetate + NAD+ + H2O (R02698, EC 1.14.14.9). Catalysed by flavin reductase (NADH): hpaC (KKKWG1_0413).
